Pathway: Carbon metabolism - Mycolicibacterium neoaurum VKM Ac-1815D
KEGG pathway mne01200
Organism: Mycolicibacterium neoaurum VKM Ac-1815D (Prokaryotes > Bacteria > Actinomycetota > Mycolicibacterium)
Derived from the reference map by orthology, which does not show that the pathway is active here.
Class: Pathway map

Pentose phosphate pathway (Pentose phosphate cycle) (module M00004, complete in this genome):
1. beta-D-Glucose 6-phosphate => D-Glucono-1,5-lactone 6-phosphate. beta-D-Glucose 6-phosphate + NADP+ <=> D-Glucono-1,5-lactone 6-phosphate + NADPH + H+ (R02736, EC 1.1.1.363, 1.1.1.49). Catalysed by glucose-6-phosphate 1-dehydrogenase: D174_04045, D174_13255. Alternatively: beta-D-Glucose 6-phosphate + NAD+ <=> D-Glucono-1,5-lactone 6-phosphate + NADH + H+ (R10907, EC 1.1.1.363). Catalysed by glucose-6-phosphate 1-dehydrogenase: D174_04045, D174_13255.
2. D-Glucono-1,5-lactone 6-phosphate => 6-Phospho-D-gluconate. D-Glucono-1,5-lactone 6-phosphate + H2O <=> 6-Phospho-D-gluconate (R02035, EC 3.1.1.31). Catalysed by 6-phosphogluconolactonase: D174_13245.
3. 6-Phospho-D-gluconate => D-Ribulose 5-phosphate. 6-Phospho-D-gluconate + NADP+ <=> D-Ribulose 5-phosphate + CO2 + NADPH + H+ (R01528, EC 1.1.1.44). Catalysed by 6-phosphogluconate dehydrogenase: D174_02170, D174_15770. Alternatively: 6-Phospho-D-gluconate + NAD+ <=> D-Ribulose 5-phosphate + CO2 + NADH + H+ (R10221, EC 1.1.1.343). Catalysed by 6-phosphogluconate dehydrogenase: D174_02170, D174_15770.
4. D-Ribulose 5-phosphate <=> D-Xylulose 5-phosphate (R01529, EC 5.1.3.1). Catalysed by ribulose-phosphate 3-epimerase: D174_13030.
5. From the product of step 3: D-Ribulose 5-phosphate <=> D-Ribose 5-phosphate. D-Ribose 5-phosphate <=> D-Ribulose 5-phosphate (R01056, EC 5.3.1.6). Catalysed by ribose 5-phosphate isomerase B: D174_03545, D174_19515.
6. D-Ribose 5-phosphate + D-Xylulose 5-phosphate <=> Sedoheptulose 7-phosphate + D-Glyceraldehyde 3-phosphate. Sedoheptulose 7-phosphate + D-Glyceraldehyde 3-phosphate <=> D-Ribose 5-phosphate + D-Xylulose 5-phosphate (R01641, EC 2.2.1.1). Catalysed by transketolase: D174_03515, D174_03520, D174_13265.
7. Sedoheptulose 7-phosphate + D-Glyceraldehyde 3-phosphate <=> D-Erythrose 4-phosphate + D-Fructose 6-phosphate (R08575, EC 2.2.1.2). Catalysed by transaldolase: D174_13260.
8. D-Erythrose 4-phosphate + D-Xylulose 5-phosphate <=> D-Fructose 6-phosphate + D-Glyceraldehyde 3-phosphate. D-Fructose 6-phosphate + D-Glyceraldehyde 3-phosphate <=> D-Erythrose 4-phosphate + D-Xylulose 5-phosphate (R01067, EC 2.2.1.1). Catalysed by transketolase: D174_03515, D174_03520, D174_13265.
9. D-Fructose 6-phosphate <=> alpha-D-Glucose 6-phosphate. alpha-D-Glucose 6-phosphate <=> D-Fructose 6-phosphate (R13199, EC 5.3.1.9). Catalysed by glucose-6-phosphate isomerase: D174_22555.
10. alpha-D-Glucose 6-phosphate <=> beta-D-Glucose 6-phosphate (R02739, EC 5.3.1.9). Catalysed by glucose-6-phosphate isomerase: D174_22555.

Glycolysis (Embden-Meyerhof pathway), glucose => pyruvate (module M00001, complete in this genome):
1. alpha-D-Glucose => alpha-D-Glucose 6-phosphate. ATP + alpha-D-Glucose <=> ADP + alpha-D-Glucose 6-phosphate (R01786, EC 2.7.1.2). Catalysed by glucokinase: D174_06430. Alternatively: Polyphosphate + alpha-D-Glucose <=> Polyphosphate + alpha-D-Glucose 6-phosphate (R02189, EC 2.7.1.63). Catalysed by polyphosphate glucokinase: D174_26405.
2. alpha-D-Glucose 6-phosphate <=> D-Fructose 6-phosphate. Reaction R13199 (D174_22555), as in step 9 of module M00004.
3. D-Fructose 6-phosphate => D-Fructose 1,6-bisphosphate. ATP + D-Fructose 6-phosphate <=> ADP + D-Fructose 1,6-bisphosphate (R00756, EC 2.7.1.11). Catalysed by ATP-dependent phosphofructokinase / diphosphate-dependent phosphofructokinase: D174_10580.
4. D-Fructose 1,6-bisphosphate <=> Glycerone phosphate + D-Glyceraldehyde 3-phosphate (R01068, EC 4.1.2.13). Catalysed by fructose-bisphosphate aldolase, class II: D174_04570.
5. Glycerone phosphate <=> D-Glyceraldehyde 3-phosphate. D-Glyceraldehyde 3-phosphate <=> Glycerone phosphate (R01015, EC 5.3.1.1). Catalysed by triosephosphate isomerase (TIM): D174_13210.
6. D-Glyceraldehyde 3-phosphate <=> 3-Phospho-D-glyceroyl phosphate. D-Glyceraldehyde 3-phosphate + Orthophosphate + NAD+ <=> 3-Phospho-D-glyceroyl phosphate + NADH + H+ (R01061, EC 1.2.1.12). Catalysed by glyceraldehyde 3-phosphate dehydrogenase (phosphorylating): D174_13200.
7. 3-Phospho-D-glyceroyl phosphate <=> 3-Phospho-D-glycerate. ATP + 3-Phospho-D-glycerate <=> ADP + 3-Phospho-D-glyceroyl phosphate (R01512, EC 2.7.2.3). Catalysed by phosphoglycerate kinase: pgk (D174_13205).
8. 3-Phospho-D-glycerate <=> 2-Phospho-D-glycerate. 2-Phospho-D-glycerate <=> 3-Phospho-D-glycerate (R01518, EC 5.4.2.11). Catalysed by 2,3-bisphosphoglycerate-dependent phosphoglycerate mutase: gpmA (D174_05400).
9. 2-Phospho-D-glycerate <=> Phosphoenolpyruvate. 2-Phospho-D-glycerate <=> Phosphoenolpyruvate + H2O (R00658, EC 4.2.1.11). Catalysed by enolase 1/2/3: D174_21975.
10. Phosphoenolpyruvate => Pyruvate. ATP + Pyruvate <=> ADP + Phosphoenolpyruvate (R00200, EC 2.7.1.40). Catalysed by pyruvate kinase: D174_17625.

Citrate cycle (TCA cycle, Krebs cycle) (module M00009, complete in this genome):
1. Acetyl-CoA + Oxaloacetate <=> Citrate. Citrate + CoA <=> Acetyl-CoA + H2O + Oxaloacetate (R00351, EC 2.3.3.1, 2.3.3.5). Catalysed by citrate synthase: D174_23070, D174_23090; 2-methylcitrate synthase: D174_03925.
2. Citrate => Isocitrate. Citrate <=> cis-Aconitate + H2O (R01325, EC 4.2.1.3). Catalysed by aconitate hydratase A / 2-methylisocitrate dehydratase: acnA (D174_13435). Then: Isocitrate <=> cis-Aconitate + H2O (R01900, EC 4.2.1.3). Catalysed by aconitate hydratase A / 2-methylisocitrate dehydratase: acnA. Alternatively: Citrate <=> Isocitrate (R01324, EC 4.2.1.3). Catalysed by aconitate hydratase A / 2-methylisocitrate dehydratase: acnA.
3. Isocitrate => 2-Oxoglutarate. Isocitrate + NADP+ <=> Oxalosuccinate + NADPH + H+ (R01899, EC 1.1.1.42). Catalysed by isocitrate dehydrogenase: D174_07855. Then: Oxalosuccinate <=> 2-Oxoglutarate + CO2 (R00268, EC 1.1.1.42). Catalysed by isocitrate dehydrogenase: D174_07855. Alternatively: Isocitrate + NADP+ <=> 2-Oxoglutarate + CO2 + NADPH + H+ (R00267, EC 1.1.1.42). Catalysed by isocitrate dehydrogenase: D174_07855.
4. 2-Oxoglutarate + Enzyme N6-(lipoyl)lysine => [Dihydrolipoyllysine-residue succinyltransferase] S-succinyldihydrolipoyllysine. 2-Oxoglutarate + Thiamin diphosphate <=> 3-Carboxy-1-hydroxypropyl-ThPP + CO2 (R00621, EC 1.2.4.2). Catalysed by multifunctional 2-oxoglutarate metabolism enzyme: kgd (D174_20615). Then: 3-Carboxy-1-hydroxypropyl-ThPP + Enzyme N6-(lipoyl)lysine <=> [Dihydrolipoyllysine-residue succinyltransferase] S-succinyldihydrolipoyllysine + Thiamin diphosphate (R03316, EC 1.2.4.2). Catalysed by multifunctional 2-oxoglutarate metabolism enzyme: kgd. Alternatively: 2-Oxoglutarate + Enzyme N6-(lipoyl)lysine <=> [Dihydrolipoyllysine-residue succinyltransferase] S-succinyldihydrolipoyllysine + CO2 (R01700, EC 1.2.4.2). Catalysed by multifunctional 2-oxoglutarate metabolism enzyme: kgd.
5. [Dihydrolipoyllysine-residue succinyltransferase] S-succinyldihydrolipoyllysine => Succinyl-CoA + Enzyme N6-(dihydrolipoyl)lysine. Succinyl-CoA + Enzyme N6-(dihydrolipoyl)lysine <=> CoA + [Dihydrolipoyllysine-residue succinyltransferase] S-succinyldihydrolipoyllysine (R02570, EC 2.3.1.61). Catalysed by 2-oxoglutarate dehydrogenase E2 component (dihydrolipoamide succinyltransferase): D174_22015; multifunctional 2-oxoglutarate metabolism enzyme: kgd.
6. Enzyme N6-(dihydrolipoyl)lysine => Enzyme N6-(lipoyl)lysine. Enzyme N6-(dihydrolipoyl)lysine + NAD+ <=> Enzyme N6-(lipoyl)lysine + NADH + H+ (R07618, EC 1.8.1.4). Catalysed by dihydrolipoyl dehydrogenase: D174_05270.
* Alternative to steps 4-5: 2-Oxoglutarate <=> Succinyl-CoA. 2 Reduced ferredoxin + Succinyl-CoA + CO2 + 2 H+ <=> 2 Oxidized ferredoxin + 2-Oxoglutarate + CoA (R01197, EC 1.2.7.11, 1.2.7.3). Catalysed by 2-oxoglutarate/2-oxoacid ferredoxin oxidoreductase subunit alpha: D174_19255; 2-oxoglutarate/2-oxoacid ferredoxin oxidoreductase subunit beta: D174_19250.
7. Succinyl-CoA <=> Succinate. ATP + Succinate + CoA <=> ADP + Orthophosphate + Succinyl-CoA (R00405, EC 6.2.1.5). Catalysed by succinyl-CoA synthetase alpha subunit: D174_22520; succinyl-CoA synthetase beta subunit: D174_22525.
8. Succinate <=> Fumarate. Quinone + Succinate <=> Hydroquinone + Fumarate (R02164, EC 1.3.5.1). Catalysed by succinate dehydrogenase flavoprotein subunit: sdhA (D174_03110), D174_07950; succinate dehydrogenase iron-sulfur subunit: D174_03105, D174_07945; succinate dehydrogenase cytochrome b subunit: D174_26245; succinate dehydrogenase membrane anchor subunit: D174_07955.
9. Fumarate <=> (S)-Malate. (S)-Malate <=> Fumarate + H2O (R01082, EC 4.2.1.2). Catalysed by fumarate hydratase, class II: aspA (D174_21455).
10. (S)-Malate => Oxaloacetate. (S)-Malate + NAD+ <=> Oxaloacetate + NADH + H+ (R00342, EC 1.1.1.37). Catalysed by malate dehydrogenase: D174_15655. Alternatively: (S)-Malate + Quinone <=> Oxaloacetate + Hydroquinone (R00361, EC 1.1.5.4). Catalysed by malate dehydrogenase (quinone): D174_11390, D174_17650.

Methylcitrate cycle (module M00982, complete in this genome):
1. Oxaloacetate + Propanoyl-CoA <=> 2-Methylcitrate. 2-Methylcitrate + CoA <=> Propanoyl-CoA + Oxaloacetate + H2O (R00931, EC 2.3.3.5). Catalysed by 2-methylcitrate synthase: D174_03925.
2. 2-Methylcitrate => 2-Methyl-trans-aconitate. Reaction R11263. No gene is listed for this step.
3. 2-Methyl-trans-aconitate => (Z)-But-2-ene-1,2,3-tricarboxylate. Reaction R11264. No gene is listed for this step.
* Alternative to steps 2-3: 2-Methylcitrate => (Z)-But-2-ene-1,2,3-tricarboxylate. 2-Methylcitrate <=> (Z)-But-2-ene-1,2,3-tricarboxylate + H2O (R04424, EC 4.2.1.79). Catalysed by 2-methylcitrate dehydratase: D174_03915.
4. (Z)-But-2-ene-1,2,3-tricarboxylate <=> (2S,3R)-3-Hydroxybutane-1,2,3-tricarboxylate. (2S,3R)-3-Hydroxybutane-1,2,3-tricarboxylate <=> (Z)-But-2-ene-1,2,3-tricarboxylate + H2O (R04425, EC 4.2.1.99). Catalysed by aconitate hydratase A / 2-methylisocitrate dehydratase: acnA.
5. (2S,3R)-3-Hydroxybutane-1,2,3-tricarboxylate <=> Succinate. (2S,3R)-3-Hydroxybutane-1,2,3-tricarboxylate <=> Pyruvate + Succinate (R00409, EC 4.1.3.30). Catalysed by isocitrate/methylisocitrate lyase: D174_05300, D174_16105; methylisocitrate lyase: D174_03920.
6. Succinate <=> Fumarate. Reaction R02164 (sdhA, D174_07950, D174_03105, D174_07945, D174_26245, D174_07955), as in step 8 of module M00009.
7. Fumarate <=> (S)-Malate. Reaction R01082 (aspA), as in step 9 of module M00009.
8. (S)-Malate => Oxaloacetate. Reaction R00342 (D174_15655), as in step 10 of module M00009. Alternatively: Reaction R00361 (D174_11390, D174_17650), as in step 10 of module M00009.

Glyoxylate cycle (module M00012, complete in this genome):
1. Acetyl-CoA + Oxaloacetate <=> Citrate. Reaction R00351 (D174_23070, D174_23090, D174_03925), as in step 1 of module M00009.
2. Citrate => cis-Aconitate. Reaction R01325 (acnA), as in step 2 of module M00009.
3. cis-Aconitate => Isocitrate. Reaction R01900 (acnA), as in step 2 of module M00009.
4. Isocitrate => Glyoxylate. Isocitrate <=> Succinate + Glyoxylate (R00479, EC 4.1.3.1). Catalysed by isocitrate/methylisocitrate lyase: D174_05300, D174_16105.
5. Acetyl-CoA + Glyoxylate <=> (S)-Malate. (S)-Malate + CoA <=> Acetyl-CoA + H2O + Glyoxylate (R00472, EC 2.3.3.9). Catalysed by malate synthase: D174_15795.
6. (S)-Malate <=> Oxaloacetate. Reaction R00342 (D174_15655), as in step 10 of module M00009.

Glycine cleavage system (module M00621, complete in this genome):
1. Glycine + Lipoylprotein <=> [Protein]-S8-aminomethyldihydrolipoyllysine + CO2 (R03425, EC 1.4.4.2). Catalysed by glycine cleavage system P protein (glycine dehydrogenase): D174_15815.
2. [Protein]-S8-aminomethyldihydrolipoyllysine + Tetrahydrofolate <=> Dihydrolipoylprotein + 5,10-Methylenetetrahydrofolate + Ammonia (R04125, EC 2.1.2.10). Catalysed by glycine cleavage system T protein (aminomethyltransferase): D174_18045.
3. Dihydrolipoylprotein => Lipoylprotein. Dihydrolipoylprotein + NAD+ <=> Lipoylprotein + NADH + H+ (R03815, EC 1.8.1.4). Catalysed by dihydrolipoyl dehydrogenase: D174_05270.
4. From the substrate of step 2: Glycine + Tetrahydrofolate => Ammonia + 5,10-Methylenetetrahydrofolate. Glycine + Tetrahydrofolate + NAD+ <=> 5,10-Methylenetetrahydrofolate + Ammonia + CO2 + NADH + H+ (R01221, EC 1.4.1.27). Catalysed by glycine cleavage system P protein (glycine dehydrogenase): D174_15815; dihydrolipoyl dehydrogenase: D174_05270; glycine cleavage system T protein (aminomethyltransferase): D174_18045; glycine cleavage system H protein: D174_15840.

Serine biosynthesis, glycerate-3P => serine (module M00020, complete in this genome):
1. 3-Phospho-D-glycerate => 3-Phosphonooxypyruvate. 3-Phospho-D-glycerate + NAD+ <=> 3-Phosphonooxypyruvate + NADH + H+ (R01513, EC 1.1.1.95). Catalysed by D-3-phosphoglycerate dehydrogenase / 2-oxoglutarate reductase: D174_10635.
2. 3-Phosphonooxypyruvate => O-Phospho-L-serine. O-Phospho-L-serine + 2-Oxoglutarate <=> 3-Phosphonooxypyruvate + L-Glutamate (R04173, EC 2.6.1.52). Catalysed by phosphoserine aminotransferase: D174_23125.
3. O-Phospho-L-serine => L-Serine. O-Phospho-L-serine + H2O <=> L-Serine + Orthophosphate (R00582, EC 3.1.3.3). Catalysed by phosphoserine phosphatase: D174_10390.

Propanoyl-CoA metabolism, propanoyl-CoA => succinyl-CoA (module M00741, complete in this genome):
1. Propanoyl-CoA => (S)-Methylmalonyl-CoA. ATP + Propanoyl-CoA + HCO3- <=> ADP + Orthophosphate + (S)-Methylmalonyl-CoA (R01859, EC 6.4.1.3). Catalysed by acetyl-CoA/propionyl-CoA/long-chain acyl-CoA carboxylase, biotin carboxylase, biotin carboxyl carrier protein: D174_08230; acetyl-CoA/propionyl-CoA carboxylase carboxyl transferase subunit: D174_18315; propionyl-CoA/long-chain acyl-CoA carboxylase carboxyl transferase subunit: D174_08265; acyl-CoA carboxylase epsilon subunit: D174_08260.
2. (S)-Methylmalonyl-CoA => (R)-Methylmalonyl-CoA. (R)-Methylmalonyl-CoA <=> (S)-Methylmalonyl-CoA (R02765, EC 5.1.99.1). Catalysed by methylmalonyl-CoA/ethylmalonyl-CoA epimerase: D174_20095.
3. (R)-Methylmalonyl-CoA <=> Succinyl-CoA (R00833, EC 5.4.99.2). Catalysed by methylmalonyl-CoA mutase: D174_13520, D174_13525.

Phosphate acetyltransferase-acetate kinase pathway, acetyl-CoA => acetate (module M00579, complete in this genome):
1. Acetyl-CoA <=> Acetyl phosphate. Acetyl-CoA + Orthophosphate <=> CoA + Acetyl phosphate (R00230, EC 2.3.1.8). Catalysed by phosphate acetyltransferase: D174_04760.
2. Acetyl phosphate <=> Acetate. ATP + Acetate <=> ADP + Acetyl phosphate (R00315, EC 2.7.2.1). Catalysed by acetate kinase: D174_04765.

Reductive pentose phosphate cycle (Calvin cycle) (module M00165, partly present):
1. CO2 + D-Ribulose 1,5-bisphosphate => 3-Phospho-D-glycerate. Reaction R00024. No gene is listed for this step.
2. 3-Phospho-D-glycerate <=> 3-Phospho-D-glyceroyl phosphate. Reaction R01512 (pgk), as in step 7 of module M00001.
3. 3-Phospho-D-glyceroyl phosphate <=> D-Glyceraldehyde 3-phosphate. Reaction R01061 (D174_13200), as in step 6 of module M00001.
4. D-Glyceraldehyde 3-phosphate <=> Glycerone phosphate. Reaction R01015 (D174_13210), as in step 5 of module M00001.
5. D-Glyceraldehyde 3-phosphate + Glycerone phosphate <=> D-Fructose 1,6-bisphosphate. Reaction R01068 (D174_04570), as in step 4 of module M00001.
6. D-Fructose 1,6-bisphosphate => D-Fructose 6-phosphate. D-Fructose 1,6-bisphosphate + H2O <=> D-Fructose 6-phosphate + Orthophosphate (R00762, EC 3.1.3.11). Catalysed by fructose-1,6-bisphosphatase II: D174_21450.
7. D-Fructose 6-phosphate + D-Glyceraldehyde 3-phosphate <=> D-Erythrose 4-phosphate + D-Xylulose 5-phosphate. Reaction R01067 (D174_03515, D174_03520, D174_13265), as in step 8 of module M00004.
8. D-Erythrose 4-phosphate + Glycerone phosphate => Sedoheptulose 1,7-bisphosphate. Sedoheptulose 1,7-bisphosphate <=> Glycerone phosphate + D-Erythrose 4-phosphate (R01829, EC 4.1.2.13). Catalysed by fructose-bisphosphate aldolase, class II: D174_04570.
9. From the product of step 7: D-Erythrose 4-phosphate + D-Fructose 6-phosphate <=> Sedoheptulose 7-phosphate + D-Glyceraldehyde 3-phosphate. Reaction R08575 (D174_13260), as in step 7 of module M00004.
10. From the product of step 8: Sedoheptulose 1,7-bisphosphate => Sedoheptulose 7-phosphate. Reaction R01845. No gene is listed for this step.
11. Sedoheptulose 7-phosphate + D-Glyceraldehyde 3-phosphate <=> D-Ribose 5-phosphate + D-Xylulose 5-phosphate. Reaction R01641 (D174_03515, D174_03520, D174_13265), as in step 6 of module M00004.
12. D-Ribose 5-phosphate <=> D-Ribulose 5-phosphate. Reaction R01056 (D174_03545, D174_19515), as in step 5 of module M00004.
13. From the product of step 11: D-Xylulose 5-phosphate <=> D-Ribulose 5-phosphate. Reaction R01529 (D174_13030), as in step 4 of module M00004.
14. D-Ribulose 5-phosphate => D-Ribulose 1,5-bisphosphate. Reaction R01523. No gene is listed for this step.

Reductive citrate cycle (Arnon-Buchanan cycle) (module M00173, partly present):
1. Acetyl-CoA <=> Pyruvate. 2 Reduced ferredoxin + Acetyl-CoA + CO2 + 2 H+ <=> 2 Oxidized ferredoxin + Pyruvate + CoA (R01196, EC 1.2.7.11). Catalysed by 2-oxoglutarate/2-oxoacid ferredoxin oxidoreductase subunit alpha: D174_19255; 2-oxoglutarate/2-oxoacid ferredoxin oxidoreductase subunit beta: D174_19250.
2. Pyruvate => Phosphoenolpyruvate. Reaction R00199 or R00206. No gene is listed for this step.
3. Phosphoenolpyruvate => Oxaloacetate. Orthophosphate + Oxaloacetate <=> H2O + Phosphoenolpyruvate + CO2 (R00345, EC 4.1.1.31). Catalysed by phosphoenolpyruvate carboxylase: D174_13220.
* Alternative to steps 2-3: Pyruvate => Oxaloacetate. ATP + Pyruvate + HCO3- <=> ADP + Orthophosphate + Oxaloacetate (R00344, EC 6.4.1.1). Catalysed by pyruvate carboxylase: D174_03930, D174_10880.
4. Oxaloacetate <=> (S)-Malate. Reaction R00342 (D174_15655), as in step 10 of module M00009.
5. (S)-Malate <=> Fumarate. Reaction R01082 (aspA), as in step 9 of module M00009.
6. Fumarate <=> Succinate. Reaction R02164 (sdhA, D174_07950, D174_03105, D174_07945, D174_26245, D174_07955), as in step 8 of module M00009.
7. Succinate <=> Succinyl-CoA. Reaction R00405 (D174_22520, D174_22525), as in step 7 of module M00009.
8. Succinyl-CoA <=> 2-Oxoglutarate. Reaction R01197 (D174_19255, D174_19250), as in the alternative to steps 4-5 of module M00009.
9. 2-Oxoglutarate <=> Isocitrate. Reaction R00267 (D174_07855), as in step 3 of module M00009.
10. Isocitrate => cis-Aconitate. Reaction R01900 (acnA), as in step 2 of module M00009.
11. cis-Aconitate => Citrate. Reaction R01325 (acnA), as in step 2 of module M00009.
12. Citrate => (3S)-Citryl-CoA. Reaction R01322. No gene is listed for this step.
13. (3S)-Citryl-CoA => Oxaloacetate + Acetyl-CoA. Reaction R00354. No gene is listed for this step.

Semi-phosphorylative Entner-Doudoroff pathway, gluconate => glycerate-3P (module M00308, partly present):
1. D-Gluconic acid => 2-Dehydro-3-deoxy-D-gluconate. Reaction R01538. No gene is listed for this step.
2. 2-Dehydro-3-deoxy-D-gluconate => 2-Dehydro-3-deoxy-6-phospho-D-gluconate. ATP + 2-Dehydro-3-deoxy-D-gluconate <=> ADP + 2-Dehydro-3-deoxy-6-phospho-D-gluconate (R01541, EC 2.7.1.45). Catalysed by 2-dehydro-3-deoxygluconokinase: D174_18565.
3. 2-Dehydro-3-deoxy-6-phospho-D-gluconate <=> D-Glyceraldehyde 3-phosphate + Pyruvate (R05605, EC 4.1.2.14). Catalysed by 2-dehydro-3-deoxyphosphogluconate aldolase / (4S)-4-hydroxy-2-oxoglutarate aldolase: D174_18560.
4. D-Glyceraldehyde 3-phosphate <=> 3-Phospho-D-glyceroyl phosphate. Reaction R01061 (D174_13200), as in step 6 of module M00001.
5. 3-Phospho-D-glyceroyl phosphate <=> 3-Phospho-D-glycerate. Reaction R01512 (pgk), as in step 7 of module M00001.

Further reactions:
* Acetyl-CoA => Malonyl-CoA. ATP + Acetyl-CoA + HCO3- <=> ADP + Orthophosphate + Malonyl-CoA (R00742, EC 6.4.1.2). Catalysed by acetyl-CoA carboxylase biotin carboxyl carrier protein: D174_08620; acetyl-CoA/propionyl-CoA/long-chain acyl-CoA carboxylase, biotin carboxylase, biotin carboxyl carrier protein: D174_08230; acetyl-CoA/propionyl-CoA carboxylase carboxyl transferase subunit: D174_18315.
* 3-Hydroxypropionyl-CoA => Propenoyl-CoA. 3-Hydroxypropionyl-CoA <=> Propenoyl-CoA + H2O (R03045, EC 4.2.1.116, 4.2.1.17). Catalysed by 3-hydroxyacyl-CoA dehydrogenase / enoyl-CoA hydratase / 3-hydroxybutyryl-CoA epimerase: D174_23300; 3-hydroxypropionyl-coenzyme A dehydratase: D174_05105.
* 2-Methylfumaryl-CoA <=> 3-Methylfumaryl-CoA (R09283, EC 5.4.1.3). Catalysed by 2-methylfumaryl-CoA isomerase: D174_11125.
* Crotonoyl-CoA <=> (S)-3-Hydroxybutanoyl-CoA. (S)-3-Hydroxybutanoyl-CoA <=> Crotonoyl-CoA + H2O (R03026, EC 4.2.1.17). Catalysed by 3-hydroxyacyl-CoA dehydrogenase / enoyl-CoA hydratase / 3-hydroxybutyryl-CoA epimerase: D174_23300.
* (S)-3-Hydroxybutanoyl-CoA <=> Acetoacetyl-CoA. (S)-3-Hydroxybutanoyl-CoA + NAD+ <=> Acetoacetyl-CoA + NADH + H+ (R01975, EC 1.1.1.35). Catalysed by 3-hydroxyacyl-CoA dehydrogenase / enoyl-CoA hydratase / 3-hydroxybutyryl-CoA epimerase: D174_23300.
* Acetoacetyl-CoA <=> Acetyl-CoA. 2 Acetyl-CoA <=> CoA + Acetoacetyl-CoA (R00238, EC 2.3.1.16, 2.3.1.9). Catalysed by acetyl-CoA C-acetyltransferase: D174_03025, D174_08785, D174_10115, D174_15660, D174_16345, D174_16485, D174_16495, D174_20090, D174_21585, D174_22505, D174_22890, D174_23305, D174_24185, D174_24510, D174_24600.
* (2S)-Ethylmalonyl-CoA <=> (2R)-Ethylmalonyl-CoA (R09979, EC 5.1.99.1). Catalysed by methylmalonyl-CoA/ethylmalonyl-CoA epimerase: D174_20095.
* Hydrogen peroxide => Oxygen. 2 Hydrogen peroxide <=> Oxygen + 2 H2O (R00009, EC 1.11.1.6). Catalysed by catalase: D174_07520, D174_07650.
* Glycine => L-Serine. 5,10-Methylenetetrahydrofolate + Glycine + H2O <=> Tetrahydrofolate + L-Serine (R00945, EC 2.1.2.1). Catalysed by glycine hydroxymethyltransferase: D174_21480.
* (S)-Malate <=> Pyruvate. (S)-Malate + NAD+ <=> Pyruvate + CO2 + NADH + H+ (R00214, EC 1.1.1.38). Catalysed by malate dehydrogenase (oxaloacetate-decarboxylating): D174_20635.
* 5,10-Methylenetetrahydromethanopterin => 5-Methyl-5,6,7,8-tetrahydromethanopterin. 5,10-Methylenetetrahydromethanopterin + Reduced coenzyme F420 <=> 5-Methyl-5,6,7,8-tetrahydromethanopterin + Coenzyme F420 (R04464, EC 1.5.98.2). Catalysed by 5,10-methylenetetrahydromethanopterin reductase: D174_03035.
* Acetate => Acetyl-CoA. ATP + Acetate + CoA <=> AMP + Diphosphate + Acetyl-CoA (R00235, EC 6.2.1.1). Catalysed by acetyl-CoA synthetase: D174_23005, D174_25305.
* 10-Formyltetrahydrofolate => 5,10-Methenyltetrahydrofolate. 5,10-Methenyltetrahydrofolate + H2O <=> 10-Formyltetrahydrofolate + H+ (R01655, EC 3.5.4.9). Catalysed by methylenetetrahydrofolate dehydrogenase (NADP+) / methenyltetrahydrofolate cyclohydrolase: D174_07830.
* 5,10-Methenyltetrahydrofolate => 5,10-Methylenetetrahydrofolate. 5,10-Methylenetetrahydrofolate + NADP+ <=> 5,10-Methenyltetrahydrofolate + NADPH (R01220, EC 1.5.1.5). Catalysed by methylenetetrahydrofolate dehydrogenase (NADP+) / methenyltetrahydrofolate cyclohydrolase: D174_07830.
* Propanoyl-CoA => Propenoyl-CoA. Propanoyl-CoA + Oxygen <=> Propenoyl-CoA + Hydrogen peroxide (R12356, EC 1.3.3.6). Catalysed by acyl-CoA oxidase: D174_18625.
* 3-Oxopropanoate => Acetyl-CoA. 3-Oxopropanoate + CoA + NAD+ <=> Acetyl-CoA + CO2 + NADH + H+ (R00705, EC 1.2.1.18, 1.2.1.27). Catalysed by malonate-semialdehyde dehydrogenase (acetylating) / methylmalonate-semialdehyde dehydrogenase: D174_00925, D174_06990, D174_09090.
* 3-Oxopropanoate => Acetyl-CoA. 3-Oxopropanoate + CoA + NADP+ <=> Acetyl-CoA + CO2 + NADPH + H+ (R00706, EC 1.2.1.18). Catalysed by malonate-semialdehyde dehydrogenase (acetylating) / methylmalonate-semialdehyde dehydrogenase: D174_00925, D174_06990, D174_09090.
* O-Acetyl-L-serine + Hydrogen sulfide => L-Cysteine. O-Acetyl-L-serine + Hydrogen sulfide <=> L-Cysteine + Acetate (R00897, EC 2.5.1.47). Catalysed by cysteine synthase: D174_25395.
* D-Ribose 5-phosphate <=> 5-Phospho-alpha-D-ribose 1-diphosphate. ATP + D-Ribose 5-phosphate <=> AMP + 5-Phospho-alpha-D-ribose 1-diphosphate (R01049, EC 2.7.6.1). Catalysed by ribose-phosphate pyrophosphokinase: D174_22115.
* Pyruvate => Acetyl-CoA. Pyruvate + CoA + NAD+ <=> Acetyl-CoA + CO2 + NADH + H+ (R00209, EC 1.2.1.104). Catalysed by pyruvate dehydrogenase E1 component: D174_18285, D174_22020; dihydrolipoyl dehydrogenase: D174_05270; pyruvate dehydrogenase E2 component (dihydrolipoyllysine-residue acetyltransferase): D174_18070.
* Butanoyl-CoA => Crotonoyl-CoA. Butanoyl-CoA + FAD <=> FADH2 + Crotonoyl-CoA (R01175, EC 1.3.3.6). Catalysed by acyl-CoA oxidase: D174_18625.
* (S)-3-Hydroxybutanoyl-CoA <=> Acetoacetyl-CoA. (S)-3-Hydroxybutanoyl-CoA + NADP+ <=> Acetoacetyl-CoA + NADPH + H+ (R01976, EC 1.1.1.157). Catalysed by 3-hydroxybutyryl-CoA dehydrogenase: D174_05305.
* 2-Oxoglutarate => Succinyl-CoA. 2-Oxoglutarate + CoA + NAD+ <=> Succinyl-CoA + CO2 + NADH + H+ (R08549, EC 1.2.1.105). Catalysed by dihydrolipoyl dehydrogenase: D174_05270; 2-oxoglutarate dehydrogenase E2 component (dihydrolipoamide succinyltransferase): D174_22015; multifunctional 2-oxoglutarate metabolism enzyme: kgd.
* alpha-D-Glucose 6-phosphate <=> beta-D-Fructose 6-phosphate (R02740, EC 5.3.1.9). Catalysed by glucose-6-phosphate isomerase: D174_22555.
* L-Serine => Ammonia + Pyruvate. L-Serine <=> Pyruvate + Ammonia (R00220, EC 4.3.1.19). Catalysed by threonine dehydratase: D174_01300, D174_13690, D174_15440.
* D-Gluconic acid => 6-Phospho-D-gluconate. ATP + D-Gluconic acid <=> ADP + 6-Phospho-D-gluconate (R01737, EC 2.7.1.12). Catalysed by gluconokinase: D174_14510.
* Formaldehyde => Formate. Formaldehyde + NAD+ + H2O <=> Formate + NADH + H+ (R00604, EC 1.2.1.46). Catalysed by glutathione-independent formaldehyde dehydrogenase: D174_02305.
* Formaldehyde => Formate. 2 Formaldehyde + H2O <=> Formate + Methanol (R00614, EC 1.2.98.1). Catalysed by formaldehyde dismutase / methanol dehydrogenase: D174_25530.
* Formaldehyde => Formate. S-(Hydroxymethyl)glutathione + NAD+ <=> S-Formylglutathione + NADH + H+ (R06983, EC 1.1.1.284). Catalysed by S-(hydroxymethyl)glutathione dehydrogenase / alcohol dehydrogenase: D174_01510, D174_23875.
* Formamide => Formate + Ammonia. Formamide + H2O <=> Formate + Ammonia (R00524, EC 3.5.1.49). Catalysed by formamidase: D174_24250.

Modules complete in this genome:
* Serine biosynthesis, glycerate-3P => serine (M00020)
* Citrate cycle, first carbon oxidation, oxaloacetate => 2-oxoglutarate (M00010)
* Citrate cycle, second carbon oxidation, 2-oxoglutarate => oxaloacetate (M00011)
* Glyoxylate cycle (M00012)
* Glycolysis, core module involving three-carbon compounds (M00002)
* Pentose phosphate pathway (Pentose phosphate cycle) (M00004)
* PRPP biosynthesis, ribose-5P => PRPP (M00005)
* Pentose phosphate pathway, oxidative phase, glucose-6P => ribulose-5P (M00006)
* Glycolysis (Embden-Meyerhof pathway), glucose => pyruvate (M00001)
* Pentose phosphate pathway, non-oxidative phase, fructose-6P => ribose-5P (M00007)
* Citrate cycle (TCA cycle, Krebs cycle) (M00009)
* Propanoyl-CoA metabolism, propanoyl-CoA => succinyl-CoA (M00741)
* Glycine cleavage system (M00621)
* Phosphate acetyltransferase-acetate kinase pathway, acetyl-CoA => acetate (M00579)
* CAM (Crassulacean acid metabolism), dark (M00168)
* Pyruvate oxidation, pyruvate => acetyl-CoA (M00307)
* Methylcitrate cycle (M00982)
